Fatty acid degradation in Mycobacterium paratuberculosis (strain ATCC BAA-968 / K-10)
Subsystem of Path2Models BMID000000141884, a genome-scale metabolic model of Mycobacterium paratuberculosis (strain ATCC BAA-968 / K-10). It holds 38 reactions and 63 genes.
The model assigns no subsystems; reactions are grouped by the KEGG pathway of their KEGG reaction, so a group may be only a fragment of its pathway. Arrows are two-way because the pipeline did not curate directions.

reaction | equation | compartment | EC | gene rule | PMID
(S)-3-Hydroxybutanoyl-CoA hydro-lyase | H2O + crotonoyl-CoA(4-) <=> (S)-3-hydroxybutanoyl-CoA(4-) | intracellular | 4.2.1.-, 4.2.1.116, 4.2.1.17, 4.2.1.55 | MAP0249c or MAP0516c or MAP0549c or MAP0576 or MAP0790 or MAP0840 or MAP0909c or MAP1017c or MAP1018c or MAP1197 or MAP2306 or MAP2639 or MAP2800 or MAP2904 or MAP3087c or MAP3658 or MAP3949c or MAP4102c or MAP4134 or MAP4136 | -
(S)-3-Hydroxybutanoyl-CoA:NAD+ oxidoreductase | H(+) + NADH(2-) + acetoacetyl-CoA(4-) <=> (S)-3-hydroxybutanoyl-CoA(4-) + NAD(+) | intracellular | 1.1.1.157, 1.1.1.211, 1.1.1.35 | MAP0790 or MAP3962 | -
(S)-3-Hydroxybutanoyl-CoA 3-epimerase | (R)-3-hydroxybutanoyl-CoA(4-) <=> (S)-3-hydroxybutanoyl-CoA(4-) | intracellular | 5.1.2.3 | MAP0790 | -
(S)-hydroxyhexanoyl-CoA:NAD+ oxidoreductase | H(+) + NADH(2-) + 3-oxohexanoyl-CoA <=> (S)-3-hydroxyhexanoyl-CoA + NAD(+) | intracellular | 1.1.1.211, 1.1.1.35 | MAP0790 | -
(S)-Hydroxyhexanoyl-CoA hydro-lyase | H2O + trans-hex-2-enoyl-CoA <=> (S)-3-hydroxyhexanoyl-CoA | intracellular | 4.2.1.-, 4.2.1.17, 4.2.1.74 | MAP0249c or MAP0516c or MAP0549c or MAP0576 or MAP0790 or MAP0840 or MAP0909c or MAP1017c or MAP1018c or MAP1197 or MAP2306 or MAP2639 or MAP2800 or MAP2904 or MAP3087c or MAP3658 or MAP3949c or MAP4102c or MAP4134 or MAP4136 | -
(S)-hydroxyoctanoyl-CoA:NAD+ oxidoreductase | H(+) + NADH(2-) + 3-oxooctanoyl-CoA <=> (S)-3-hydroxyoctanoyl-CoA + NAD(+) | intracellular | 1.1.1.211, 1.1.1.35 | MAP0790 | -
(S)-Hydroxyoctanoyl-CoA hydro-lyase | H2O + trans-oct-2-enoyl-CoA <=> (S)-3-hydroxyoctanoyl-CoA | intracellular | 4.2.1.17, 4.2.1.74 | MAP0249c or MAP0516c or MAP0549c or MAP0576 or MAP0790 or MAP0840 or MAP0909c or MAP1017c or MAP1018c or MAP1197 or MAP2306 or MAP2639 or MAP2800 or MAP2904 or MAP3087c or MAP3658 or MAP3949c or MAP4102c or MAP4134 or MAP4136 | -
(S)-hydroxydecanoyl-CoA:NAD+ oxidoreductase | H(+) + NADH(2-) + 3-oxodecanoyl-CoA <=> (S)-3-hydroxydecanoyl-CoA + NAD(+) | intracellular | 1.1.1.211, 1.1.1.35 | MAP0790 | -
(S)-Hydroxydecanoyl-CoA hydro-lyase | H2O + trans-dec-2-enoyl-CoA <=> (S)-3-hydroxydecanoyl-CoA | intracellular | 4.2.1.17, 4.2.1.74 | MAP0249c or MAP0516c or MAP0549c or MAP0576 or MAP0790 or MAP0840 or MAP0909c or MAP1017c or MAP1018c or MAP1197 or MAP2306 or MAP2639 or MAP2800 or MAP2904 or MAP3087c or MAP3658 or MAP3949c or MAP4102c or MAP4134 or MAP4136 | -
(S)-3-hydroxydodecanoyl-CoA:NAD+ oxidoreductase | H(+) + NADH(2-) + 3-oxolauroyl-CoA <=> (S)-3-hydroxylauroyl-CoA + NAD(+) | intracellular | 1.1.1.211, 1.1.1.35 | MAP0790 | -
(S)-3-Hydroxydodecanoyl-CoA hydro-lyase | H2O + trans-dodec-2-enoyl-CoA(4-) <=> (S)-3-hydroxylauroyl-CoA | intracellular | 4.2.1.17, 4.2.1.74 | MAP0249c or MAP0516c or MAP0549c or MAP0576 or MAP0790 or MAP0840 or MAP0909c or MAP1017c or MAP1018c or MAP1197 or MAP2306 or MAP2639 or MAP2800 or MAP2904 or MAP3087c or MAP3658 or MAP3949c or MAP4102c or MAP4134 or MAP4136 | -
primary_alcohol:NAD+ oxidoreductase | H(+) + NADH(2-) + aldehyde <=> NAD(+) + a primary alcohol | intracellular | 1.1.1.1, 1.1.1.71 | MAP0595c or MAP1571 or MAP1613c or MAP3596c | -
Alkane,reduced-rubredoxin:oxygen 1-oxidoreductase | A + dioxygen + a reduced rubredoxin <=> H2O + an oxidized rubredoxin + a primary alcohol | intracellular | 1.14.15.3 | MAP3364c | -
Fatty acid,reduced rubredoxin:oxygen oxidoreductase (omega-hydroxylating) | H2O + an oxidized rubredoxin + omega-hydroxy fatty acid <=> dioxygen + a reduced rubredoxin + fatty acid anion | intracellular | 1.14.15.3 | MAP3364c | -
Aldehyde:NAD+ oxidoreductase | H2O + aldehyde + NAD(+) <=> 2 H(+) + NADH(2-) + fatty acid anion | intracellular | 1.2.1.3, 1.2.1.5 | MAP0602 or MAP1658 or MAP2084 or MAP3413 or MAP3513 or MAP3566 or MAP3662c or MAP3952 | -
Fatty acid,reduced-flavoprotein:oxygen oxidoreductase (omega-hydroxylating) | H2O + an oxidized flavoprotein + omega-hydroxy fatty acid <=> a reduced flavoprotein + dioxygen + fatty acid anion | intracellular | 1.14.15.3 | MAP3364c | -
(S)-3-Hydroxytetradecanoyl-CoA:NAD+ oxidoreductase | H(+) + NADH(2-) + 3-oxotetradecanoyl-CoA <=> (S)-3-hydroxytetradecanoyl-CoA + NAD(+) | intracellular | 1.1.1.211, 1.1.1.35 | MAP0790 | -
(S)-3-Hydroxytetradecanoyl-CoA hydro-lyase | H2O + trans-tetradec-2-enoyl-CoA <=> (S)-3-hydroxytetradecanoyl-CoA | intracellular | 4.2.1.17, 4.2.1.74 | MAP0249c or MAP0516c or MAP0549c or MAP0576 or MAP0790 or MAP0840 or MAP0909c or MAP1017c or MAP1018c or MAP1197 or MAP2306 or MAP2639 or MAP2800 or MAP2904 or MAP3087c or MAP3658 or MAP3949c or MAP4102c or MAP4134 or MAP4136 | -
(S)-3-Hydroxyhexadecanoyl-CoA:NAD+ oxidoreductase | H(+) + NADH(2-) + 3-oxopalmitoyl-CoA(4-) <=> NAD(+) + (S)-3-hydroxypalmitoyl-CoA | intracellular | 1.1.1.211, 1.1.1.35 | MAP0790 | -
(S)-3-Hydroxyhexadecanoyl-CoA hydro-lyase | H2O + (E)-hexadec-2-enoyl-CoA <=> (S)-3-hydroxypalmitoyl-CoA | intracellular | 4.2.1.17, 4.2.1.74 | MAP0249c or MAP0516c or MAP0549c or MAP0576 or MAP0790 or MAP0840 or MAP0909c or MAP1017c or MAP1018c or MAP1197 or MAP2306 or MAP2639 or MAP2800 or MAP2904 or MAP3087c or MAP3658 or MAP3949c or MAP4102c or MAP4134 or MAP4136 | -
Butanoyl-CoA:oxygen 2-oxidoreductase | H(+) + crotonoyl-CoA(4-) + FADH2 <=> H(+) + butanoyl-CoA + FAD | intracellular | 1.3.3.6, 1.3.8.1, 1.3.8.7, 1.3.99.-, 1.3.99.2, 1.3.99.3 | MAP0723 or MAP0913c or MAP1713 or MAP3189 or MAP3539c or MAP3570c or MAP3669 or MAP3877c or MAP2101 | -
butanoyl-CoA:acetyl-CoA C-butanoyltransferase | CoA + 3-oxohexanoyl-CoA <=> acetyl-CoA(4-) + butanoyl-CoA | intracellular | 2.3.1.155, 2.3.1.16, 2.3.1.9 | MAP0510 or MAP0521c or MAP0542c or MAP0789 or MAP0898 or MAP1021c or MAP1577 or MAP1714 or MAP2407c or MAP2436c or MAP3693 or MAP0724 or MAP2646c or MAP2897c or MAP3337 | -
Hexanoyl-CoA:acetyl-CoA C-acyltransferase | CoA + 3-oxooctanoyl-CoA <=> acetyl-CoA(4-) + hexanoyl-CoA | intracellular | 2.3.1.155, 2.3.1.16, 2.3.1.9 | MAP0724 or MAP2646c or MAP2897c or MAP3337 | -
Octanoyl-CoA:acetyl-CoA C-acyltransferase | CoA + 3-oxodecanoyl-CoA <=> acetyl-CoA(4-) + octanoyl-CoA(4-) | intracellular | 2.3.1.155, 2.3.1.16, 2.3.1.9 | MAP0724 or MAP2646c or MAP2897c or MAP3337 | -
Decanoyl-CoA:acetyl-CoA C-acyltransferase | CoA + 3-oxolauroyl-CoA <=> acetyl-CoA(4-) + decanoyl-CoA | intracellular | 2.3.1.155, 2.3.1.16, 2.3.1.9 | MAP0724 or MAP2646c or MAP2897c or MAP3337 | -
Lauroyl-CoA:acetyl-CoA C-acyltransferase | CoA + 3-oxotetradecanoyl-CoA <=> acetyl-CoA(4-) + lauroyl-CoA(4-) | intracellular | 2.3.1.155, 2.3.1.16, 2.3.1.9 | MAP0724 or MAP2646c or MAP2897c or MAP3337 | -
myristoyl-CoA:acetylCoA C-myristoyltransferase | CoA + 3-oxopalmitoyl-CoA(4-) <=> acetyl-CoA(4-) + myristoyl-CoA(4-) | intracellular | 2.3.1.155, 2.3.1.16, 2.3.1.9 | MAP0724 or MAP2646c or MAP2897c or MAP3337 | -
Acetyl-CoA:acetyl-CoA C-acetyltransferase | CoA + acetoacetyl-CoA(4-) <=> 2 acetyl-CoA(4-) | intracellular | 2.3.1.16, 2.3.1.9 | MAP0510 or MAP0521c or MAP0542c or MAP0789 or MAP0898 or MAP1021c or MAP1577 or MAP1714 or MAP2407c or MAP2436c or MAP3693 | -
Tetradecanoyl-CoA:(acceptor) 2,3-oxidoreductase | H(+) + myristoyl-CoA(4-) + FAD <=> H(+) + FADH2 + trans-tetradec-2-enoyl-CoA | intracellular | 1.3.3.6, 1.3.8.7, 1.3.8.8, 1.3.8.9, 1.3.99.-, 1.3.99.13, 1.3.99.3 | MAP0723 or MAP0913c or MAP1713 or MAP3189 or MAP3539c or MAP3570c or MAP3669 or MAP3877c or MAP2101 | -
Lauroyl-CoA:(acceptor) 2,3-oxidoreductase | H(+) + lauroyl-CoA(4-) + FAD <=> H(+) + FADH2 + trans-dodec-2-enoyl-CoA(4-) | intracellular | 1.3.3.6, 1.3.8.7, 1.3.8.8, 1.3.99.-, 1.3.99.13, 1.3.99.3 | MAP0723 or MAP0913c or MAP1713 or MAP3189 or MAP3539c or MAP3570c or MAP3669 or MAP3877c or MAP2101 | -
Decanoyl-CoA:(acceptor) 2,3-oxidoreductase | H(+) + FADH2 + trans-dec-2-enoyl-CoA <=> H(+) + decanoyl-CoA + FAD | intracellular | 1.3.3.6, 1.3.8.7, 1.3.8.8, 1.3.99.-, 1.3.99.13, 1.3.99.3 | MAP0723 or MAP0913c or MAP1713 or MAP3189 or MAP3539c or MAP3570c or MAP3669 or MAP3877c or MAP2101 | -
Octanoyl-CoA:oxygen 2-oxidoreductase | H(+) + octanoyl-CoA(4-) + FAD <=> H(+) + FADH2 + trans-oct-2-enoyl-CoA | intracellular | 1.3.3.6, 1.3.8.7, 1.3.8.8, 1.3.99.-, 1.3.99.13, 1.3.99.3 | MAP0723 or MAP0913c or MAP1713 or MAP3189 or MAP3539c or MAP3570c or MAP3669 or MAP3877c or MAP2101 | -
Hexanoyl-CoA:(acceptor) 2,3-oxidoreductase | H(+) + FADH2 + trans-hex-2-enoyl-CoA <=> H(+) + hexanoyl-CoA + FAD | intracellular | 1.3.3.6, 1.3.8.1, 1.3.8.7, 1.3.8.8, 1.3.99.-, 1.3.99.13, 1.3.99.2, 1.3.99.3 | MAP0723 or MAP0913c or MAP1713 or MAP3189 or MAP3539c or MAP3570c or MAP3669 or MAP3877c or MAP2101 | -
Long-chain-fatty-acid:[acyl-carrier-protein] ligase (AMP-forming) | ATP + oleate + holo-[acyl-carrier protein] <=> diphosphate(3-) + AMP + acyl-[acyl-carrier protein] | intracellular | 6.2.1.20 | MAP1554c | -
Palmitate:CoA ligase (AMP-forming) | diphosphate(3-) + AMP + palmitoyl-CoA <=> palmitate + CoA + ATP | intracellular | 6.2.1.12, 6.2.1.3 | MAP1925 or MAP3601 or MAP3649 | -
cis,cis-3,6-Dodecadienoyl-CoA delta3-cis-delta2-trans-isomerase | trans,cis-Lauro-2,6-dienoyl-CoA <=> cis,cis-3,6-Dodecadienoyl-CoA | intracellular | 5.3.3.8 | MAP0790 | -
Glutaryl-CoA:(acceptor) 2,3-oxidoreductase (decarboxylating) | H(+) + CO(2) + crotonoyl-CoA(4-) + FADH2 <=> 2 H(+) + glutaryl-CoA(5-) + FAD | intracellular | 1.3.8.6, 1.3.99.7 | MAP3878c | -
Palmitoyl-CoA:oxygen 2-oxidoreductase | H(+) + palmitoyl-CoA + FAD <=> H(+) + FADH2 + (E)-hexadec-2-enoyl-CoA | intracellular | 1.3.3.6, 1.3.8.7, 1.3.8.8, 1.3.8.9, 1.3.99.-, 1.3.99.13, 1.3.99.3 | MAP0723 or MAP0913c or MAP1713 or MAP3189 or MAP3539c or MAP3570c or MAP3669 or MAP3877c or MAP2101 | -